Pyruvate metabolism in Lactobacillus crispatus
Subsystem of Lactobacillus crispatus strain UMNLC20 (Tjmoutinho/Lactobacillus), a genome-scale metabolic model of Lactobacillus crispatus. It holds 8 reactions and 9 genes.
The model file names no subsystems; reactions are grouped by the subsystem or pathway that their identifiers have in BiGG, VMH, KEGG or MetaCyc, so a group may be only a fragment of its pathway.

1. (R)-Lactate:ferricytochrome-c 2-oxidoreductase, EC 1.1.2.4
   2 Cytochrome c3+ + D-Lactate <=> Pyruvate + 2 H+ + 2 Cytochrome c2+  (cytosol)
   Genes: 47770__SBML_DOTTSBML_DOT__peg_._1579

2. Pyruvate:oxygen 2-oxidoreductase (phosphorylating), EC 1.2.3.3
   O2 + Phosphate + Pyruvate + H+ => CO2 + H2O2 + Acetylphosphate  (cytosol)
   Genes: 47770__SBML_DOTTSBML_DOT__peg_._1032

3. ATP:pyruvate,water phosphotransferase, EC 2.7.9.2
   H2O + ATP + Pyruvate => Phosphate + AMP + Phosphoenolpyruvate + 3 H+  (cytosol)
   Genes: 47770__SBML_DOTTSBML_DOT__peg_._1623

4. phosphate:oxaloacetate carboxy-lyase (adding phosphate;phosphoenolpyruvate-forming), EC 4.1.1.31
   Phosphate + Oxaloacetate + H+ <=> H2O + CO2 + Phosphoenolpyruvate  (cytosol)
   Genes: 47770__SBML_DOTTSBML_DOT__peg_._1285

5. (R)-Lactate:NAD+ oxidoreductase, EC 1.1.1.28
   NAD + D-Lactate <=> NADH + Pyruvate + H+  (cytosol)
   Genes: 47770__SBML_DOTTSBML_DOT__peg_._1579 or 47770__SBML_DOTTSBML_DOT__peg_._1579

6. (S)-Lactate:ferricytochrome-c 2-oxidoreductase, EC 1.1.2.3
   2 Cytochrome c3+ + L-Lactate <=> Pyruvate + 2 H+ + 2 Cytochrome c2+  (cytosol)
   Genes: 47770__SBML_DOTTSBML_DOT__peg_._1726 or 47770__SBML_DOTTSBML_DOT__peg_._1857 or 47770__SBML_DOTTSBML_DOT__peg_._306 or 47770__SBML_DOTTSBML_DOT__peg_._626

7. oxaloacetate carboxy-lyase (pyruvate-forming), EC 1.1.1.38, 1.1.1.40, 4.1.1.112
   Oxaloacetate + H+ => CO2 + Pyruvate  (cytosol)
   Genes: 47770__SBML_DOTTSBML_DOT__peg_._1436

8. Pyruvaldehyde:NAD+ oxidoreductase, EC 1.2.1.22, 1.2.1.23, 1.2.1.3
   H2O + NAD + 2-Oxopropanal => NADH + Pyruvate + 2 H+  (cytosol)

Genes: 47770__SBML_DOTTSBML_DOT__peg_._1032, 47770__SBML_DOTTSBML_DOT__peg_._1579, 47770__SBML_DOTTSBML_DOT__peg_._1623, 47770__SBML_DOTTSBML_DOT__peg_._1285, 47770__SBML_DOTTSBML_DOT__peg_._1436, 47770__SBML_DOTTSBML_DOT__peg_._1726, 47770__SBML_DOTTSBML_DOT__peg_._1857, 47770__SBML_DOTTSBML_DOT__peg_._306, 47770__SBML_DOTTSBML_DOT__peg_._626